One subsystem of 295405.11 (emmamglass/PATHGENN), a genome-scale metabolic model of Bacteroides fragilis YCH46: 65 reactions and 59 genes.
The model file names no subsystems; reactions are grouped by the subsystem or pathway that their identifiers have in BiGG, VMH, KEGG or MetaCyc, so a group may be only a fragment of its pathway.
Gene identifiers with a prefix, such as smb:smi_0406, appear to be sequence matches in KEGG and can belong to other species.

1. 3-Hydroxypropionate:Nadp+ Oxidoreductase, EC 1.1.1.-, 1.1.1.298
   NADP + Hydracrylic acid ⇌ NADPH + H+ + 3-Oxopropanoate  (cytosol)
   Genes: smb:smi_0406 or bfg:BF638R_1671

2. 5'-Nucleotidase (Dcmp), EC 3.1.3.-, 3.1.3.5
   dCMP + H2O → Deoxycytidine + Phosphate  (cytosol)
   Genes: bfr:BF0770 or pdi:BDI_1439 or ibu:IB211_02953c or bfg:BF638R_0634 or bfr:BF0565 or dun:FDZ78_08885

3. Deoxycytidine aminohydrolase, EC 3.5.4.14, 3.5.4.5
   H2O + H+ + Deoxycytidine ⇌ NH3 + Deoxyuridine  (cytosol)
   Genes: bfr:BF1494

4. deoxyuridine:orthophosphate 2-deoxy-D-ribosyltransferase, EC 2.4.2.1, 2.4.2.23, 2.4.2.3
   Phosphate + Deoxyuridine ⇌ Uracil + deoxyribose-1-phosphate  (cytosol)
   Genes: bfr:BF3453 or bfr:BF1175

5. Uridine:Phosphate Alpha-D-Ribosyltransferase, EC 2.4.2.2, 2.4.2.3
   Phosphate + Uridine ⇌ Uracil + Ribose 1-phosphate  (cytosol)
   Genes: bfr:BF1175

6. UMP diphosphorylase, EC 2.4.2.9
   Uracil + PRPP → PPi + H+ + UMP  (cytosol)
   Genes: bfr:BF4445

7. Rxnqt-4150, EC 3.1.3.5
   UMP + H2O → Uridine + Phosphate  (cytosol)
   Genes: bfr:BF0770 or pdi:BDI_1439 or ibu:IB211_02953c or bfg:BF638R_0634 or bfr:BF0565 or dun:FDZ78_08885

8. ITP:uridine 5'-phosphotransferase, EC 2.7.1.48
   ITP + Uridine ⇌ IDP + H+ + UMP  (cytosol)
   Genes: bfr:BF3195 or bfr:BF4352

9. ITP:cytidine 5'-phosphotransferase, EC 2.7.1.48
   ITP + Cytidine ⇌ CMP + H+ + IDP  (cytosol)
   Genes: bfr:BF3195 or bfr:BF4352

10. dUTP:uridine 5'-phosphotransferase, EC 2.7.1.48
   dUTP + Uridine ⇌ dUDP + H+ + UMP  (cytosol)
   Genes: bfr:BF3195 or bfr:BF4352

11. dGTP:uridine 5'-phosphotransferase, EC 2.7.1.48
   dGTP + Uridine ⇌ dGDP + H+ + UMP  (cytosol)
   Genes: bfr:BF3195 or bfr:BF4352

12. GTP:uridine 5'-phosphotransferase, EC 2.7.1.48
   GTP + Uridine ⇌ GDP + H+ + UMP  (cytosol)
   Genes: bfr:BF3195 or bfr:BF4352

13. UTP:uridine 5'-phosphotransferase, EC 2.7.1.48
   UTP + Uridine ⇌ UDP + H+ + UMP  (cytosol)
   Genes: bfr:BF3195 or bfr:BF4352

14. dCTP:uridine 5'-phosphotransferase, EC 2.7.1.48
   Uridine + dCTP ⇌ H+ + UMP + dCDP  (cytosol)
   Genes: bfr:BF3195 or bfr:BF4352

15. dTTP:uridine 5'-phosphotransferase, EC 2.7.1.48
   Uridine + TTP ⇌ H+ + UMP + dTDP  (cytosol)
   Genes: bfr:BF3195 or bfr:BF4352

16. ATP:uridine 5'-phosphotransferase, EC 2.7.1.48
   ATP + Uridine ⇌ ADP + H+ + UMP  (cytosol)
   Genes: bfr:BF3195 or bfr:BF4352

17. dATP:uridine 5'-phosphotransferase, EC 2.7.1.48
   dATP + Uridine ⇌ H+ + UMP + dADP  (cytosol)
   Genes: bfr:BF3195 or bfr:BF4352

18. Ump Kinase, EC 2.7.4.14, 2.7.4.22, 2.7.4.4
   ATP + H+ + UMP ⇌ ADP + UDP  (cytosol)
   Genes: bfr:BF0697 or csh:Closa_2028 or bfr:BF3747

19. dATP:cytidine 5'-phosphotransferase, EC 2.7.1.48
   dATP + Cytidine ⇌ dADP + CMP + H+  (cytosol)
   Genes: bfr:BF3195 or bfr:BF4352

20. dTTP:cytidine 5'-phosphotransferase, EC 2.7.1.48
   TTP + Cytidine ⇌ dTDP + CMP + H+  (cytosol)
   Genes: bfr:BF3195 or bfr:BF4352

21. Dtdp Phosphotransferase, EC 2.7.4.6
   ATP + dTDP ⇌ ADP + TTP  (cytosol)
   Genes: bfr:BF3960

22. dCTP:cytidine 5'-phosphotransferase, EC 2.7.1.48
   dCTP + Cytidine ⇌ dCDP + CMP + H+  (cytosol)
   Genes: bfr:BF3195 or bfr:BF4352

23. 2'-Deoxycytidine diphosphate:oxidized-thioredoxin 2'-oxidoreductase, EC 1.17.4.1
   CDP + trdrd ⇌ H2O + dCDP + trdox  (cytosol)
   Genes: bfr:BF2694 or bfs:BF9343_3519 or bfr:BF2693

24. Dcdp Phosphotransferase, EC 2.7.4.6
   ATP + dCDP ⇌ ADP + dCTP  (cytosol)
   Genes: bfr:BF3960

25. Cytidylate Kinase, EC 2.7.4.14, 2.7.4.25
   ATP + H+ + dCMP ⇌ ADP + dCDP  (cytosol)
   Genes: csh:Closa_2028 or bfr:BF3747

26. Thioredoxin Reductase (Nadph), EC 1.6.4.5, 1.8.1.9
   trdox + NADPH + H+ ⇌ trdrd + NADP  (cytosol)
   Genes: arp:NIES39_L06080 or tfa:BW733_11380 or tnr:Thena_0898 or bfr:BF1035 or mxe:MYXE_28560 or riv:Riv7116_3851 or msm:MSMEG_3138 or myn:MyAD_13165 or bprs:CK3_07190 or mthn:4412656_02447 or mgro:FZ046_18450

27. 2'-Deoxyuridine 5'-diphosphate:oxidized-thioredoxin, EC 1.17.4.1
   UDP + trdrd ⇌ H2O + dUDP + trdox  (cytosol)
   Genes: bfr:BF2694 or bfs:BF9343_3519 or bfr:BF2693

28. dUTP:cytidine 5'-phosphotransferase, EC 2.7.1.48
   dUTP + Cytidine ⇌ CMP + H+ + dUDP  (cytosol)
   Genes: bfr:BF3195 or bfr:BF4352

29. Dudp Phosphotransferase, EC 2.7.4.6
   ATP + dUDP ⇌ ADP + dUTP  (cytosol)
   Genes: bfr:BF3960

30. Dutp Pyrophosphatase, EC 3.6.1.19, 3.6.1.23
   H2O + dUTP → PPi + 2 H+ + dUMP  (cytosol)
   Genes: bfr:BF1048 or bfr:BF4588 or bfr:BF0324

31. 5'-Nucleotidase (Dump), EC 3.1.3.5
   dUMP + H2O → Deoxyuridine + Phosphate  (cytosol)
   Genes: bfr:BF0770 or pdi:BDI_1439 or ibu:IB211_02953c or bfg:BF638R_0634 or bfr:BF0565 or dun:FDZ78_08885

32. ATP:deoxyuridine 5'-phosphotransferase, EC 2.7.1.21
   ATP + Deoxyuridine ⇌ ADP + H+ + dUMP  (cytosol)
   Genes: bfr:BF0659

33. Dcmp Aminohydrolase, EC 3.5.4.12
   H2O + H+ + dCMP ⇌ NH3 + dUMP  (cytosol)
   Genes: bfr:BF0964

34. 5,10-Methylenetetrahydrofolate:dUMP C-methyltransferase, EC 2.1.1.45
   5-10-Methylenetetrahydrofolate + dUMP → dTMP + Dihydrofolate  (cytosol)
   Genes: lbl:LBL_2332 or bfr:BF3734

35. 5'-nucleotidase (dTMP), EC 3.1.3.35, 3.1.3.5
   dTMP + H2O → Thymidine + Phosphate  (cytosol)
   Genes: bfr:BF0770 or pdi:BDI_1439 or ibu:IB211_02953c or bfg:BF638R_0634 or bfr:BF0565 or dun:FDZ78_08885

36. ATP:thymidine 5'-phosphotransferase, EC 2.7.1.21
   Thymidine + ATP ⇌ dTMP + ADP + H+  (cytosol)
   Genes: bfr:BF0659

37. ATP:dTMP phosphotransferase, EC 2.7.4.12, 2.7.4.13, 2.7.4.9
   ATP + H+ + dTMP → ADP + dTDP  (cytosol)

38. dGTP:cytidine 5'-phosphotransferase, EC 2.7.1.48
   dGTP + Cytidine ⇌ CMP + H+ + dGDP  (cytosol)
   Genes: bfr:BF3195 or bfr:BF4352

39. Cytidine Deaminase, EC 3.5.4.5
   H2O + H+ + Cytidine ⇌ NH3 + Uridine  (cytosol)
   Genes: bfr:BF1494

40. Cytidine-5'-Monophosphate Phosphohydrolase, EC 3.1.3.5, 3.1.3.91
   CMP + H2O → Cytidine + Phosphate  (cytosol)
   Genes: bfr:BF0770 or pdi:BDI_1439 or ibu:IB211_02953c or bfg:BF638R_0634 or bfr:BF0565 or dun:FDZ78_08885

41. UTP:cytidine 5'-phosphotransferase, EC 2.7.1.48
   UTP + Cytidine ⇌ UDP + CMP + H+  (cytosol)
   Genes: bfr:BF3195 or bfr:BF4352

42. ATP:cytidine 5'-phosphotransferase, EC 2.7.1.-, 2.7.1.213, 2.7.1.48
   ATP + Cytidine ⇌ ADP + CMP + H+  (cytosol)
   Genes: bfr:BF3195 or bfr:BF4352

43. GTP:cytidine 5'-phosphotransferase, EC 2.7.1.-, 2.7.1.48
   GTP + Cytidine ⇌ GDP + CMP + H+  (cytosol)
   Genes: bfr:BF3195 or bfr:BF4352

44. 2',3'-Cyclic UMP 3'-nucleotidohydrolase, EC 3.1.4.16
   2',3'-Cyclic UMP + H2O ⇌ 3'-UMP + H+  (cytosol)
   Genes: ova:OBV_40530 or bfr:BF1808

45. 3'-nucleotidase (3'-UMP), EC 3.1.3.6
   H2O + 3'-UMP → Phosphate + Uridine  (cytosol)
   Genes: ova:OBV_40530 or bfr:BF1808

46. 2',3'-Cyclic CMP 3'-nucleotidohydrolase, EC 3.1.4.16
   2',3'-Cyclic CMP + H2O ⇌ 3'-CMP + H+  (cytosol)
   Genes: ova:OBV_40530 or bfr:BF1808

47. 3'-nucleotidase (3'-cMP), EC 3.1.3.6
   H2O + 3'-CMP → Phosphate + Cytidine  (cytosol)
   Genes: ova:OBV_40530 or bfr:BF1808

48. OPRT, EC 2.4.2.10
   Orotidylic acid + PPi + H+ ⇌ Orotate + PRPP  (cytosol)
   Genes: bfr:BF0510

49. (S)-Dihydroorotate:Nad+ Oxidoreductase, EC 1.3.1.14, 1.3.3.2
   S-Dihydroorotate + NAD ⇌ NADH + H+ + Orotate  (cytosol)
   Genes: bfr:BF2400 or tsu:Tresu_2513

50. (S)-dihydroorotate:quinone oxidoreductase, EC 1.3.5.2
   Chinone + S-Dihydroorotate ⇌ Quinol + Orotate  (cytosol)
   Genes: bfr:BF2161

51. CARBPSYN-RXN, EC 6.3.5.5
   H2O + 2 ATP + L-Glutamine + H2CO3 → 2 ADP + Phosphate + L-Glutamate + 2 H+ + Carbamoylphosphate  (cytosol)
   Genes: bfr:BF4035 or cfd:CFNIH1_10935 or bfr:BF2635 or bfr:BF2636 or haxi:HAALTHF_04080n

52. ASPCARBTRANS-RXN, EC 2.1.3.2
   L-Aspartate + Carbamoylphosphate → N-Carbamoyl-L-aspartate + Phosphate + H+  (cytosol)
   Genes: bfr:BF2207 or bfr:BF2208

53. Dihydroorotase, EC 3.5.2.3
   H+ + N-Carbamoyl-L-aspartate ⇌ H2O + S-Dihydroorotate  (cytosol)
   Genes: bfr:BF3129

54. Dihydroorotate Dehydrogenase (Ambiguous), EC 1.3.3.1, 1.3.98.1
   O2 + S-Dihydroorotate → H2O2 + Orotate  (cytosol)
   Genes: bfr:BF2950

55. ODCase, EC 4.1.1.23
   H+ + Orotidylic acid → CO2 + UMP  (cytosol)
   Genes: bfr:BF0909

56. ATP:UDP phosphotransferase, EC 2.7.4.6
   ATP + UDP ⇌ ADP + UTP  (cytosol)
   Genes: bfr:BF3960

57. CTP synthase, EC 6.3.4.2
   UTP + H2O + ATP + L-Glutamine → CTP + ADP + Phosphate + L-Glutamate + 2 H+  (cytosol)
   Genes: hhm:BN341_18130 or bfr:BF2602

58. ATP:CDP phosphotransferase, EC 2.7.4.6
   ATP + CDP ⇌ ADP + CTP  (cytosol)
   Genes: bfr:BF3960

59. Utp:Ammonia Ligase (Adp-Forming), EC 6.3.4.2
   ATP + NH3 + UTP → ADP + Phosphate + CTP + 2 H+  (cytosol)
   Genes: hhm:BN341_18130 or bfr:BF2602

60. Atp:2'-Deoxy-5-Hydroxymethylcytidine-5'-Diphosphate Phosphotransferase, EC 2.7.4.6
   2'-Deoxy-5-hydroxymethylcytidine-5'-diphosphate + ATP ⇌ 2'-Deoxy-5-hydroxymethylcytidine-5'-triphosphate + ADP  (cytosol)
   Genes: bfr:BF3960

61. Cytidylate Kinase, EC 2.7.4.14, 2.7.4.25
   ATP + CMP + H+ ⇌ ADP + CDP  (cytosol)
   Genes: csh:Closa_2028 or bfr:BF3747

62. 5-Methylcytosine aminohydrolase, EC 3.5.4.1
   5-Methylcytosine + H2O + H+ ⇌ Thymine + NH3  (cytosol)
   Genes: loki:Lokiarch_40350

63. Cytosine aminohydrolase, EC 3.5.4.1
   Cytosine + H2O + H+ → NH3 + Uracil  (cytosol)
   Genes: loki:Lokiarch_40350

64. (Z)-3-ureidoacrylate-peracid amidohydrolase, EC 3.5.1.-, 3.5.1.110
   (2Z)-3-(carbamoylamino)prop-2-eneperoxoic acid + H2O ⇌ (2Z)-3-aminoprop-2-eneperoxoic acid + H+ + Carbamate  (cytosol)
   Genes: aru:ASPU41_07755

65. Ureidoacrylate Amidohydrolase, EC 3.5.1.110
   (2Z)-3-(carbamoylamino)prop-2-enoate + H2O → (2Z)-3-aminoprop-2-enoate + H+ + Carbamate  (cytosol)
   Genes: aru:ASPU41_07755

Genes: smb:smi_0406, bfg:BF638R_1671, arp:NIES39_L06080, tfa:BW733_11380, tnr:Thena_0898, bfr:BF1035, mxe:MYXE_28560, riv:Riv7116_3851, msm:MSMEG_3138, myn:MyAD_13165, bprs:CK3_07190, mthn:4412656_02447, mgro:FZ046_18450, bfr:BF0770, pdi:BDI_1439, ibu:IB211_02953c, bfg:BF638R_0634, bfr:BF0565, dun:FDZ78_08885, bfr:BF3453, bfr:BF1175, hhm:BN341_18130, bfr:BF2602, ova:OBV_40530, bfr:BF1808, bfr:BF0510, bfr:BF3195, bfr:BF4352, bfr:BF1494, bfr:BF2400, tsu:Tresu_2513, bfr:BF2950, bfr:BF1048, bfr:BF4588, bfr:BF0324, bfr:BF4035, cfd:CFNIH1_10935, bfr:BF2635, bfr:BF2636, haxi:HAALTHF_04080n, bfr:BF0909, bfr:BF0697, csh:Closa_2028, bfr:BF3747, bfr:BF2694, bfs:BF9343_3519, bfr:BF2693, bfr:BF0659, bfr:BF0964, bfr:BF2207, bfr:BF2208, bfr:BF3129, bfr:BF3960, lbl:LBL_2332, bfr:BF3734, loki:Lokiarch_40350, aru:ASPU41_07755, bfr:BF4445, bfr:BF2161

Subsystem: Pyrimidine metabolism